Serinicoccus-marinus (paromita98/RECONSTRUCTION-OF-GENOME-SCALE-METABOLIC-MODEL): 2-methyl-branched fatty acid beta-oxidation
Organism: Serinicoccus marinus
70 reactions and 7 genes.

1. Succinyl-CoA:acetyl-CoA C-acyltransferase, EC 2.3.1.9, 2.3.1.16
   CoA + 3-Oxoadipyl-CoA -> Acetyl-CoA + Succinyl-CoA  (cytosol)
   Genes: NZ_CP043808_1_2551709_2550459 or NZ_CP043808_1_568861_567644
   KEGG R00829; MetaNetX MNXR94967

2. acetyl-CoA:propanoyl-CoA 2-C-acetyltransferase, EC 2.3.1.9, 2.3.1.16
   Acetyl-CoA + Propionyl-CoA <-> CoA + 2-Methylacetoacetyl-CoA  (cytosol)
   Genes: NZ_CP043808_1_2551709_2550459 or NZ_CP043808_1_568861_567644
   KEGG R00927; MetaNetX MNXR95195

3. (2S,3S)-3-hydroxy-2-methylbutanoyl-CoA:NAD+ oxidoreductase, EC 1.1.1.178
   NAD + 2-methyl-3-hydroxy-butyryl-CoA <-> H+ + NADH + 2-Methylacetoacetyl-CoA  (cytosol)
   Genes: NZ_CP043808_1_2680677_2681264
   KEGG R04203; MetaNetX MNXR100550

4. 3-hydroxy-2-methylbutyryl-CoA-dehydrogenase, EC 1.1.1.178
   NAD + 3-Hydroxy-2-methyl-butyryl-CoA <-> 2 H+ + NADH + 2-Methylacetoacetyl-CoA  (cytosol)
   Genes: NZ_CP043808_1_2680677_2681264

5. butanoyl-CoA:acetyl-CoA C-butanoyltransferase, EC 2.3.1.9, 2.3.1.16
   Acetyl-CoA + Butyryl-CoA <-> CoA + 3-Oxohexanoyl-CoA  (cytosol)
   Genes: NZ_CP043808_1_2551709_2550459 or NZ_CP043808_1_568861_567644
   KEGG R01177; MetaNetX MNXR95196

6. (S)-Hydroxyhexanoyl-CoA:NAD+ oxidoreductase, EC 1.1.1.211
   NAD + (S)-Hydroxyhexanoyl-CoA <-> H+ + NADH + 3-Oxohexanoyl-CoA  (cytosol)
   Genes: NZ_CP043808_1_235633_234791 or NZ_CP043808_1_659720_661366
   KEGG R04748; MetaNetX MNXR100543

7. Octanoyl-CoA:acetyl-CoA C-acyltransferase, EC 2.3.1.9, 2.3.1.16
   Acetyl-CoA + Octanoyl-CoA <-> CoA + 3-Oxodecanoyl-CoA  (cytosol)
   Genes: NZ_CP043808_1_2551709_2550459 or NZ_CP043808_1_568861_567644
   KEGG R03778; MetaNetX MNXR95198

8. (S)-Hydroxydecanoyl-CoA:NAD+ oxidoreductase, EC 1.1.1.211
   NAD + (S)-Hydroxydecanoyl-CoA <-> H+ + NADH + 3-Oxodecanoyl-CoA  (cytosol)
   Genes: NZ_CP043808_1_235633_234791 or NZ_CP043808_1_659720_661366
   KEGG R04743; MetaNetX MNXR100545

9. myristoyl-CoA:acetylCoA C-myristoyltransferase, EC 2.3.1.9, 2.3.1.16
   Acetyl-CoA + Myristoyl-CoA <-> CoA + 3-Oxopalmitoyl-CoA  (cytosol)
   Genes: NZ_CP043808_1_2551709_2550459 or NZ_CP043808_1_568861_567644
   KEGG R03991; MetaNetX MNXR95203

10. (S)-3-Hydroxyhexadecanoyl-CoA:NAD+ oxidoreductase, EC 1.1.1.211
   NAD + (S)-3-Hydroxyhexadecanoyl-CoA <-> H+ + NADH + 3-Oxopalmitoyl-CoA  (cytosol)
   Genes: NZ_CP043808_1_235633_234791 or NZ_CP043808_1_659720_661366
   KEGG R04737; MetaNetX MNXR100548

11. Decanoyl-CoA:acetyl-CoA C-acyltransferase, EC 2.3.1.9, 2.3.1.16
   Acetyl-CoA + Decanoyl-CoA <-> CoA + 3-Oxododecanoyl-CoA  (cytosol)
   Genes: NZ_CP043808_1_2551709_2550459 or NZ_CP043808_1_568861_567644
   KEGG R04742; MetaNetX MNXR95200

12. (S)-3-Hydroxydodecanoyl-CoA:NAD+ oxidoreductase, EC 1.1.1.211
   NAD + (S)-3-Hydroxydodecanoyl-CoA <-> H+ + NADH + 3-Oxododecanoyl-CoA  (cytosol)
   Genes: NZ_CP043808_1_235633_234791 or NZ_CP043808_1_659720_661366
   KEGG R04741; MetaNetX MNXR100546

13. Hexanoyl-CoA:acetyl-CoA C-acyltransferase, EC 2.3.1.9, 2.3.1.16
   Acetyl-CoA + Hexanoyl-CoA <-> CoA + 3-Oxooctanoyl-CoA  (cytosol)
   Genes: NZ_CP043808_1_2551709_2550459 or NZ_CP043808_1_568861_567644
   KEGG R04747; MetaNetX MNXR109092

14. (S)-Hydroxyoctanoyl-CoA:NAD+ oxidoreductase, EC 1.1.1.211
   NAD + (S)-Hydroxyoctanoyl-CoA <-> H+ + NADH + 3-Oxooctanoyl-CoA  (cytosol)
   Genes: NZ_CP043808_1_235633_234791 or NZ_CP043808_1_659720_661366
   KEGG R04745; MetaNetX MNXR100544

15. rxn03796, EC 2.3.1.9, 2.3.1.16
   CoA + Benzoyl acetyl-CoA <-> H+ + Acetyl-CoA + Benzoyl-CoA  (cytosol)
   Genes: NZ_CP043808_1_2551709_2550459 or NZ_CP043808_1_568861_567644
   KEGG R05506; MetaNetX MNXR109642

16. Acyl-CoA:acetyl-CoA C-acyltransferase, EC 2.3.1.9, 2.3.1.16
   Acetyl-CoA + Acyl-CoA <-> CoA + 3-Oxoacyl-CoA  (cytosol)
   Genes: NZ_CP043808_1_2551709_2550459 or NZ_CP043808_1_568861_567644
   KEGG R00391; MetaNetX MNXR100928

17. (3S)-3-Hydroxyacyl-CoA:NAD+ oxidoreductase, EC 1.1.1.211
   NAD + (S)-3-Hydroxyacyl-CoA <-> H+ + NADH + 3-Oxoacyl-CoA  (cytosol)
   Genes: NZ_CP043808_1_235633_234791 or NZ_CP043808_1_659720_661366
   KEGG R01778; MetaNetX MNXR100551

18. Lauroyl-CoA:acetyl-CoA C-acyltransferase, EC 2.3.1.9, 2.3.1.16
   Acetyl-CoA + Lauroyl-CoA <-> CoA + 3-Oxotetradecanoyl-CoA  (cytosol)
   Genes: NZ_CP043808_1_2551709_2550459 or NZ_CP043808_1_568861_567644
   KEGG R03858; MetaNetX MNXR95201

19. (S)-3-Hydroxytetradecanoyl-CoA:NAD+ oxidoreductase, EC 1.1.1.211
   H+ + NADH + 3-Oxotetradecanoyl-CoA -> NAD + (S)-3-Hydroxytetradecanoyl-CoA  (cytosol)
   Genes: NZ_CP043808_1_235633_234791 or NZ_CP043808_1_659720_661366
   KEGG R04739; MetaNetX MNXR100547

20. (S)-3-Hydroxytetradecanoyl-CoA hydro-lyase, EC 4.2.1.17
   (S)-3-Hydroxytetradecanoyl-CoA <-> H2O + (2E)-Tetradecenoyl-CoA  (cytosol)
   KEGG R04740; MetaNetX MNXR97891

21. Tetradecanoyl-CoA:(acceptor) 2,3-oxidoreductase, EC 1.3.8.8
   H+ + FAD + Myristoyl-CoA <-> FADH2 + (2E)-Tetradecenoyl-CoA  (cytosol)
   Genes: NZ_CP043808_1_2920676_2922568
   KEGG R03990; MetaNetX MNXR95300

22. rxn07681, EC 2.3.1.9, 2.3.1.16
   Acetyl-CoA + OPC6-CoA <-> CoA + 3-Oxo-OPC8-CoA  (cytosol)
   Genes: NZ_CP043808_1_2551709_2550459 or NZ_CP043808_1_568861_567644
   KEGG R07891; MetaNetX MNXR111474

23. rxn07680, EC 1.1.1.211
   NAD + 3-Hydroxy-OPC8-CoA <-> H+ + NADH + 3-Oxo-OPC8-CoA  (cytosol)
   Genes: NZ_CP043808_1_235633_234791 or NZ_CP043808_1_659720_661366
   KEGG R07890; MetaNetX MNXR111473

24. rxn07685, EC 2.3.1.9, 2.3.1.16
   Acetyl-CoA + OPC4-CoA <-> CoA + 3-Oxo-OPC6-CoA  (cytosol)
   Genes: NZ_CP043808_1_2551709_2550459 or NZ_CP043808_1_568861_567644
   KEGG R07895; MetaNetX MNXR111478

25. rxn07684, EC 1.1.1.211
   NAD + 3-Hydroxy-OPC6-CoA <-> H+ + NADH + 3-Oxo-OPC6-CoA  (cytosol)
   Genes: NZ_CP043808_1_235633_234791 or NZ_CP043808_1_659720_661366
   KEGG R07894; MetaNetX MNXR111477

26. rxn07689, EC 2.3.1.9, 2.3.1.16
   Acetyl-CoA + (+)-7-Isojasmonic acid CoA <-> CoA + 3-Oxo-OPC4-CoA  (cytosol)
   Genes: NZ_CP043808_1_2551709_2550459 or NZ_CP043808_1_568861_567644
   KEGG R07899; MetaNetX MNXR111482

27. rxn07688, EC 1.1.1.211
   NAD + 3-Hydroxy-OPC4-CoA <-> H+ + NADH + 3-Oxo-OPC4-CoA  (cytosol)
   Genes: NZ_CP043808_1_235633_234791 or NZ_CP043808_1_659720_661366
   KEGG R07898; MetaNetX MNXR111481

28. rxn07727, EC 2.3.1.9, 2.3.1.16
   Acetyl-CoA + (4Z,7Z,10Z,13Z,16Z,19Z)-Docosahexaenoyl-CoA <-> CoA + (6Z,9Z,12Z,15Z,18Z,21Z)-3-Oxotetracosahexa-6,9,12,15,18,21-enoyl-CoA  (cytosol)
   Genes: NZ_CP043808_1_2551709_2550459 or NZ_CP043808_1_568861_567644
   KEGG R07937; MetaNetX MNXR111520

29. rxn07743, EC 2.3.1.9, 2.3.1.16
   Acetyl-CoA + (4Z,7Z,10Z,13Z,16Z)-Docosapentaenoyl-CoA <-> CoA + (6Z,9Z,12Z,15Z,18Z)-3-Oxotetracosapenta-6,9,12,15,18-enoyl-CoA  (cytosol)
   Genes: NZ_CP043808_1_2551709_2550459 or NZ_CP043808_1_568861_567644
   KEGG R07953; MetaNetX MNXR111536

30. 7-methyl-3-oxo-6-octenoyl-CoA:acetyl-CoA C-acyltransferase, EC 2.3.1.9, 2.3.1.16
   CoA + 7-Methyl-3-oxo-6-octenoyl-CoA <-> Acetyl-CoA + 5-Methylhex-4-enoyl-CoA  (cytosol)
   Genes: NZ_CP043808_1_2551709_2550459 or NZ_CP043808_1_568861_567644
   KEGG R08091; MetaNetX MNXR111670

31. 3-methylcrotonyl-CoA:acetyl-CoA C-acyltransferase, EC 2.3.1.9, 2.3.1.16
   CoA + 5-Methyl-3-oxo-4-hexenoyl-CoA <-> H+ + Acetyl-CoA + Dimethylacryloyl-CoA  (cytosol)
   Genes: NZ_CP043808_1_2551709_2550459 or NZ_CP043808_1_568861_567644
   KEGG R08095; MetaNetX MNXR111674

32. 3-Hydroxyisopentyl-CoA hydro-lyase, EC 4.2.1.17
   3-Hydroxyisovaleryl-CoA <-> H2O + H+ + Dimethylacryloyl-CoA  (cytosol)
   KEGG R04137; MetaNetX MNXR97882

33. Butanoate:CoA ligase (AMP-forming), EC 6.2.1.3
   ATP + CoA + Butyrate -> PPi + H+ + AMP + Butyryl-CoA  (cytosol)
   Genes: NZ_CP043808_1_2898746_2900320
   KEGG R01176; MetaNetX MNXR106852

34. (S)-3-Hydroxybutanoyl-CoA:NAD+ oxidoreductase, EC 1.1.1.35
   NAD + (S)-3-Hydroxybutyryl-CoA <-> H+ + NADH + Acetoacetyl-CoA  (cytosol)
   Genes: NZ_CP043808_1_235633_234791 or NZ_CP043808_1_659720_661366
   KEGG R01975; MetaNetX MNXR100541

35. 3-Hydroxypropionyl-CoA hydro-lyase, EC 4.2.1.17
   3-Hydroxypropanoyl-CoA <-> H2O + Acrylyl-CoA  (cytosol)
   KEGG R03045; MetaNetX MNXR100691

36. Octanoyl-CoA:oxygen 2-oxidoreductase, EC 1.3.8.8
   H+ + FAD + Octanoyl-CoA <-> FADH2 + (2E)-Octenoyl-CoA  (cytosol)
   Genes: NZ_CP043808_1_2920676_2922568
   KEGG R03777; MetaNetX MNXR95304

37. (S)-Hydroxyoctanoyl-CoA hydro-lyase, EC 4.2.1.17
   (S)-Hydroxyoctanoyl-CoA <-> H2O + (2E)-Octenoyl-CoA  (cytosol)
   KEGG R04746; MetaNetX MNXR97888

38. Lauroyl-CoA:(acceptor) 2,3-oxidoreductase, EC 1.3.8.8
   H+ + FAD + Lauroyl-CoA <-> FADH2 + (2E)-Dodecenoyl-CoA  (cytosol)
   Genes: NZ_CP043808_1_2920676_2922568
   KEGG R03857; MetaNetX MNXR95299

39. (S)-3-Hydroxydodecanoyl-CoA hydro-lyase, EC 4.2.1.17
   (S)-3-Hydroxydodecanoyl-CoA <-> H2O + (2E)-Dodecenoyl-CoA  (cytosol)
   KEGG R04170; MetaNetX MNXR97890

40. (2S,3S)-3-Hydroxy-2-methylbutanoyl-CoA hydro-liase, EC 4.2.1.17
   2-methyl-3-hydroxy-butyryl-CoA <-> H2O + Tiglyl-CoA  (cytosol)
   KEGG R04204; MetaNetX MNXR97894

41. 2-methyl-branched-chain-acyl-CoA:NAD+ 2-oxidoreductase, EC 1.3.8.5, 1.3.1.52
   H+ + NADH + Tiglyl-CoA -> NAD + 2-Methylbutyryl-CoA  (cytosol)

42. Enoyl-CoA-hydratase-1, EC 4.2.1.17
   H2O + H+ + Tiglyl-CoA <-> 3-Hydroxy-2-methyl-butyryl-CoA  (cytosol)

43. (S)-3-Hydroxyisobutyryl-CoA hydro-lyase, EC 4.2.1.17
   H2O + Methacrylyl-CoA <-> (S)-3-Hydroxyisobutyryl-CoA  (cytosol)
   MetaNetX MNXR97885

44. (S)-3-Hydroxyhexadecanoyl-CoA hydro-lyase, EC 4.2.1.17
   (S)-3-Hydroxyhexadecanoyl-CoA <-> H2O + (2E)-Hexadecenoyl-CoA  (cytosol)
   KEGG R04738; MetaNetX MNXR97892

45. (S)-Hydroxydecanoyl-CoA hydro-lyase, EC 4.2.1.17
   (S)-Hydroxydecanoyl-CoA <-> H2O + (2E)-Decenoyl-CoA  (cytosol)
   KEGG R04744; MetaNetX MNXR97889

46. Decanoyl-CoA:(acceptor) 2,3-oxidoreductase, EC 1.3.8.8
   H+ + FAD + Decanoyl-CoA <-> FADH2 + (2E)-Decenoyl-CoA  (cytosol)
   Genes: NZ_CP043808_1_2920676_2922568
   KEGG R04754; MetaNetX MNXR109095

47. (S)-Hydroxyhexanoyl-CoA hydro-lyase, EC 4.2.1.17
   (S)-Hydroxyhexanoyl-CoA <-> H2O + (2E)-Hexenoyl-CoA  (cytosol)
   KEGG R04749; MetaNetX MNXR97886

48. Hexanoyl-CoA:(acceptor) 2,3-oxidoreductase, EC 1.3.8.8
   H+ + FAD + Hexanoyl-CoA <-> FADH2 + (2E)-Hexenoyl-CoA  (cytosol)
   Genes: NZ_CP043808_1_2920676_2922568
   KEGG R04751; MetaNetX MNXR109093

49. 3alpha,7alpha,24-trihydroxy-5beta-cholestanoyl-CoA:NAD+ oxidoreductase, EC 1.1.1.35
   NAD + 3alpha,7alpha,24-Trihydroxy-5beta-cholestanoyl-CoA <-> H+ + NADH + 3alpha,7alpha-Dihydroxy-5beta-24-oxocholestanoyl-CoA  (cytosol)
   Genes: NZ_CP043808_1_235633_234791 or NZ_CP043808_1_659720_661366
   KEGG R04810; MetaNetX MNXR109134

50. acetyl-CoA C-acyltransferase, putative / 3-ketoacyl-CoA thiolase, putative, EC 2.3.1.9, 2.3.1.16
   CoA + 3alpha,7alpha-Dihydroxy-5beta-24-oxocholestanoyl-CoA -> Propionyl-CoA + Chenodeoxyglycocholoyl-CoA  (cytosol)
   Genes: NZ_CP043808_1_2551709_2550459 or NZ_CP043808_1_568861_567644

51. 3alpha,7alpha,12alpha,24-tetrahydroxy-5beta-cholestanoyl-CoA:NAD+ oxidoreductase, EC 1.1.1.35
   NAD + 3alpha,7alpha,12alpha,24-Tetrahydroxy-5beta-cholestanoyl-CoA <-> H+ + NADH + 3alpha,7alpha,12alpha-Trihydroxy-5beta-24-oxocholestanoyl-CoA  (cytosol)
   Genes: NZ_CP043808_1_235633_234791 or NZ_CP043808_1_659720_661366
   KEGG R04812; MetaNetX MNXR109136

52. 3alpha,7alpha,12alpha,24-tetrahydroxy-5beta-cholestanoyl-CoA:NAD+ oxidoreductase, EC 1.1.1.35
   NAD + (24R,25R)-3alpha,7alpha,12alpha,24-Tetrahydroxy-5beta-cholestan-26- oyl-CoA <-> H+ + NADH + 3alpha,7alpha,12alpha-Trihydroxy-5beta-24-oxocholestanoyl-CoA  (cytosol)
   Genes: NZ_CP043808_1_235633_234791 or NZ_CP043808_1_659720_661366

53. (3S)-3-Hydroxyacyl-CoA:NAD+ oxidoreductase, EC 1.1.1.35
   NAD + (Hydroxymethylphenyl)succinyl-CoA <-> H+ + NADH + Benzoylsuccinyl-CoA  (cytosol)
   Genes: NZ_CP043808_1_235633_234791 or NZ_CP043808_1_659720_661366
   KEGG R05575; MetaNetX MNXR109693

54. cis-2-Methyl-5-isopropylhexa-2,5-dienoyl-CoA hydro-lyase, EC 4.2.1.17
   H2O + cis-2-Methyl-5-isopropylhexa-2,5-dienoyl-CoA <-> 3-Hydroxy-2,6-dimethyl-5-methylene-heptanoyl-CoA  (cytosol)
   KEGG R06411; MetaNetX MNXR110228

55. trans-2-Methyl-5-isopropylhexa-2,5-dienoyl-CoA hydro-lyase, EC 4.2.1.17
   H2O + trans-2-Methyl-5-isopropylhexa-2,5-dienoyl-CoA <-> 3-Hydroxy-2,6-dimethyl-5-methylene-heptanoyl-CoA  (cytosol)
   KEGG R06412; MetaNetX MNXR110229

56. (S)-3-hydroxyacyl-CoA:NAD+ oxidoreductase, EC 1.1.1.35
   H+ + NADH + 3-Oxoadipyl-CoA -> NAD + (3S)-3-Hydroxyadipyl-CoA  (cytosol)
   Genes: NZ_CP043808_1_235633_234791 or NZ_CP043808_1_659720_661366
   KEGG R06941; MetaNetX MNXR100555

57. (3S)-3-hydroxyacyl-CoA hydro-lyase, EC 4.2.1.17
   H2O + 5-Carboxy-2-pentenoyl-CoA <-> H+ + (3S)-3-Hydroxyadipyl-CoA  (cytosol)
   MetaNetX MNXR110666

58. (3S)-3-Hydroxyacyl-CoA hydro-lyase, EC 4.2.1.17
   (S)-3-Hydroxyacyl-CoA <-> H2O + trans-2-Enoyl-CoA  (cytosol)
   KEGG R02685; MetaNetX MNXR107667

59. (3R)-3-Hydroxyacyl-CoA hydro-lyase, EC 4.2.1.17
   (R)-3-Hydroxyacyl-CoA <-> H2O + cis-2,3-Dehydroacyl-CoA  (cytosol)
   KEGG R03224; MetaNetX MNXR108030

60. rxn07679, EC 4.2.1.17
   3-Hydroxy-OPC8-CoA <-> H2O + trans-2-Enoyl-OPC8-CoA  (cytosol)
   KEGG R07889; MetaNetX MNXR111472

61. rxn07683, EC 4.2.1.17
   3-Hydroxy-OPC6-CoA <-> H2O + trans-2-Enoyl-OPC6-CoA  (cytosol)
   KEGG R07893; MetaNetX MNXR111476

62. rxn07687, EC 4.2.1.17
   3-Hydroxy-OPC4-CoA <-> H2O + trans-2-Enoyl-OPC4-CoA  (cytosol)
   KEGG R07897; MetaNetX MNXR111480

63. 3-hydroxy-5-methylhex-4-enoyl-CoA hydro-lyase, EC 4.2.1.17
   H2O + (2E)-5-Methylhexa-2,4-dienoyl-CoA <-> 3-Hydroxy-5-methylhex-4-enoyl-CoA  (cytosol)
   KEGG R08093; MetaNetX MNXR111672

64. 3-hydroxy-5-methylhex-4-enoyl-CoA:NAD+ oxidoreductase, EC 1.1.1.35
   NAD + 3-Hydroxy-5-methylhex-4-enoyl-CoA <-> H+ + NADH + 5-Methyl-3-oxo-4-hexenoyl-CoA  (cytosol)
   Genes: NZ_CP043808_1_235633_234791 or NZ_CP043808_1_659720_661366
   KEGG R08094; MetaNetX MNXR111673

65. 3-hydroxyacyl-CoA dehydratase (3-hydroxyoctadecanoyl-CoA), EC 4.2.1.17
   (S)-3-Hydroxyoctadecanoyl-CoA <-> H2O + (2E)-Octadecenoyl-CoA  (cytosol)

66. 3-hydroxyacyl-CoA dehydrogenase (3-oxooctadecanoyl-CoA), EC 1.1.1.35
   NAD + (S)-3-Hydroxyoctadecanoyl-CoA -> H+ + NADH + 3-Oxostearoyl-CoA  (cytosol)
   Genes: NZ_CP043808_1_235633_234791 or NZ_CP043808_1_659720_661366

67. 3-ketoacyl-CoA thiolase, EC 2.3.1.9, 2.3.1.16
   CoA + 3-Oxostearoyl-CoA -> H+ + Acetyl-CoA + Palmitoyl-CoA  (cytosol)
   Genes: NZ_CP043808_1_2551709_2550459 or NZ_CP043808_1_568861_567644

68. Palmitoyl-CoA:oxygen 2-oxidoreductase, EC 1.3.8.8
   H+ + FAD + Palmitoyl-CoA -> FADH2 + (2E)-Hexadecenoyl-CoA  (cytosol)
   Genes: NZ_CP043808_1_2920676_2922568
   KEGG R01279; MetaNetX MNXR95301

69. Enoyl-CoA hydratase, EC 4.2.1.17
   H2O + H+ + Methacrylyl-CoA <-> 3-Hydroxyisobutyryl-CoA  (cytosol)

70. 3-Hydroxy-2-methylpropanoate:NAD+ oxidoreductase, EC 1.1.1.35
   NAD + (2R)-3-hydroxy-2-methylpropanoate <-> H+ + NADH + (2S)-2-methyl-3-oxopropanoate  (cytosol)
   Genes: NZ_CP043808_1_235633_234791 or NZ_CP043808_1_659720_661366